SRR9221950.asm1 (Gibbons-Lab/2021_microbiome_course_data): genome-scale metabolic model of an organism or community that the file does not name
File SRR9221950.asm1.xml.gz in the GitHub repository Gibbons-Lab/2021_microbiome_course_data.
Description: This model was built with CarveMe version 1.5.1

The model has 2328 reactions, 1429 metabolites and 710 genes. Metabolites by compartment: cytosol 900, extracellular space 284, periplasm 245.
The model file names no subsystems; reactions are grouped by the subsystem or pathway that their identifiers have in BiGG, VMH, KEGG or MetaCyc, so a group may be only a fragment of its pathway.

Subsystems (reactions, genes):
- Exchange and demand reactions: 282, 0
- Transport: 182, 161
- Transport, Inner Membrane: 180, 119
- Nucleotide Salvage Pathway: 118, 60
- Alternate Carbon Metabolism: 113, 102
- Glycerophospholipid metabolism: 107, 21
- Cofactor and Prosthetic Group Biosynthesis: 104, 88
- Transport, Outer Membrane Porin: 82, 7
- Transport, extracellular: 56, 42
- Nucleotide Metabolism: 51, 22
- Inorganic Ion Transport and Metabolism: 49, 63
- Arginine and proline metabolism: 36, 24
- Amino Acid Metabolism: 35, 17
- Reactions with no subsystem: 35, 24
- Cell Envelope Biosynthesis: 34, 29
- Transport, Outer Membrane: 33, 0
- Glycolysis / Gluconeogenesis: 30, 43
- Purine and Pyrimidine Biosynthesis: 29, 28
- Murein Recycling: 26, 24
- Valine, leucine, and isoleucine metabolism: 22, 10
- PHAs Metabolism: 22, 1
- Oxidative Phosphorylation: 20, 23
- Cofactor and Prosthetic Group Metabolism: 20, 24
- Transport, ABC system: 19, 10
- Methionine Metabolism: 18, 15
- Threonine and Lysine Metabolism: 17, 21
- Tyrosine, Tryptophan, and Phenylalanine Metabolism: 17, 13
- Carbohydrates and related molecules: 16, 10
- Cysteine Metabolism: 15, 15
- Starch and sucrose metabolism: 14, 15
- Pyruvate metabolism: 14, 21
- Nitrogen metabolism: 14, 8
- Pentose phosphate pathway: 14, 15
- Nucleotides and nucleic acids: 13, 8
- Folate Metabolism: 13, 12
- Alternate Carbon and Nitrogen source, Dipeptide Metabolism: 13, 1
- Secondary transporters: 12, 14
- Amino acids and related molecules: 12, 7
- Purine metabolism: 12, 10
- ATP-driven transport: 12, 14
- Fatty Acid Metabolism: 12, 3
- Butanoate metabolism: 11, 10
- Glycine and Serine Metabolism: 11, 12
- Carbohydrate Metabolism: 10, 9
- Histidine metabolism: 10, 5
- Lipid Metabolism: 10, 5
- Xenobiotic tolerance: 10, 1
- Murein Biosynthesis: 10, 8
- Fructose and mannose metabolism: 9, 7
- Citric Acid Cycle: 9, 10
- Vitamins and Cofactor Biosynthesis: 8, 5
- Alanine and Aspartate Metabolism: 8, 14
- Pyrimidine metabolism: 8, 7
- Alternate Carbon and Nitrogen source, Amines and Polyamines Metabolism: 8, 2
- Metabolite Repair: 8, 1
- Membrane Lipid Metabolism: 7, 7
- Galactose metabolism: 7, 8
- Folate biosynthesis: 7, 4
- Glutamate metabolism: 7, 13
- Glycine, serine and threonine metabolism: 6, 6
- Aromatic Compound degradation: 6, 3
- Polyprenyl Metabolism: 6, 3
- Iron uptake and metabolism: 6, 6
- Mannan Metabolism: 6, 0
- Methylglyoxal Metabolism: 5, 10
- Nucleotides: 5, 2
- Lysine metabolism: 5, 2
- Transport of unknown mechanism: 5, 1
- Glyoxylate and dicarboxylate metabolism: 5, 6
- NAD Metabolism: 5, 4
- Fatty acid activation: 5, 1
- Other Amino Acid Metabolism: 4, 3
- Selenoamino acid metabolism: 4, 2
- Lysine biosynthesis: 4, 5
- Redox Metabolism: 4, 4
- Alginate biosynthesis: 4, 1
- PEP-dependent transporter: 4, 7
- Oxidoreduction of electron transfer metabolites: 4, 6
- Membrane bioenergetics: 4, 5
- Pyrimidine catabolism: 4, 2
- Valine, leucine and isoleucine degradation: 4, 1
- Fatty acid synthesis: 4, 6
- Terpenoid backbone biosynthesis: 4, 4
- Xylan Metabolism: 4, 2
- Anaplerotic Reactions: 4, 4
- Central Metabolism: 3, 2
- Pantothenate and CoA biosynthesis: 3, 1
- Alanine, aspartate and glutamate metabolism: 3, 3
- Energy Production and Conversion: 3, 3
- Purine metabolism (De novo): 3, 4
- Vitamin B12 and protoheme metabolism: 3, 3
- Sulfur metabolism: 3, 2
- Transport, solvent extrusion: 3, 1
- Alternate Carbon, Ascorbate and Aldarate Metabolism: 3, 1
- TCA cycle: 3, 3
- Thiamine metabolism: 3, 1
- Cell Wall/Membrane/Envelope Metabolism: 3, 3
- Fatty Acid Degradation: 2, 1
- Riboflavin metabolism: 2, 4
- Stickland Reaction: 2, 2
- Glycerolipid metabolism: 2, 5
- Tryptophan metabolism: 2, 4
- Phenylalanine, tyrosine and tryptophan biosynthesis: 2, 2
- ROS Detoxification: 2, 2
- One carbon pool by folate: 2, 3
- Phosphate and sulfur: 2, 0
- Glucan Metabolism: 2, 1
- Glyoxylate Metabolism: 2, 2
- Glutathione metabolism: 2, 3
- Lipids: 2, 5
- Nitrite metabolism: 2, 2
- Nicotinate and nicotinamide metabolism: 2, 1
- Channel-type facilitator: 2, 6
- Biomass and maintenance functions: 2, 2
- Vitamin B6 metabolism: 2, 1
- Phenylalanine metabolism: 2, 1
- Phosphonate and phosphate metabolism: 2, 2
- Inorganic polyphosphates metabolism: 2, 1
- Aminosugar metabolism: 2, 4
- 1 2 Propanediol Catabolism: 1, 0
- Alternate Carbon: 1, 1
- Aromatic Acid Breakdown: 1, 1
- Cofactor and Prosthetic Group Biosynthesis, Thiamine Metabolism: 1, 0
- Aminosugars metabolism: 1, 1
- Vitamins & Cofactor Biosynthesis: 1, 0
- aminophosphonate metabolism: 1, 0
- Coenzymes and prosthetic groups: 1, 1
- IMP Biosynthesis: 1, 2
- Lysine degradation: 1, 0
- Cofactor and Prosthetic Group Biosynthesis, Pantothenate and CoA Biosynthesis: 1, 1
- Pentose and glucuronate interconversions: 1, 2
- Urea cycle/amino group metabolism: 1, 1
- Cell Envelope Biosynthesis, Cellulose Metabolism: 1, 1
- Alternate Carbon and Nitrogen source, Nucleotide Metabolism: 1, 0
- Other function: 1, 1
- Carbon metabolism: 1, 0
- Pyrimidine Biosynthesis: 1, 1
- Methionine Salvage: 1, 0
- Methane metabolism: 1, 4
- Cholesterol metabolism: 1, 4
- Hydrogen production: 1, 3
- Teichoic acid biosynthesis: 1, 2
- Sulfite metabolism: 1, 0
- Citrate cycle (TCA cycle): 1, 1
- Fatty acid elongation: 1, 5
- Laminarine Metabolism: 1, 1
- Photosynthesis: 1, 1
- Propanoate metabolism: 1, 0
- beta-Alanine metabolism: 1, 1
- Respiratory chain: 1, 1
- Other: 1, 0
- Ubiquinone and other terpenoid-quinone biosynthesis: 1, 2
- ORN transport: 1, 1
- Porphyrin and chlorophyll metabolism: 1, 1
- Aromatic Compounds Degradation, Phenylacetyl CoA Catabolom: 1, 0
- Aromatic Compounds Degradation, Homogentisate pathway: 1, 0
- CoA Biosynthesis: 1, 1
- Translation: 1, 2
- Raffinose Metabolism: 1, 3
- Alternate Carbon source: 1, 1
- Glycogen and sucrose metabolism: 1, 1
- FUM transport: 1, 0
- Thiamin Biosynthesis: 1, 1
- Amino sugar and nucleotide sugar metabolism: 1, 1
- Peptidoglycan Metabolism: 1, 1

Biomass reaction Biomass reaction: 0.000223 10-Formyltetrahydrofolate + 0.513689 L-Alanine + 0.000223 S-Adenosyl-L-methionine + 0.295792 L-Arginine + 0.241055 L-Asparagine + 0.241055 L-Aspartate + 54.1248 ATP + 0.005205 Calcium + 0.005205 Chloride + 0.000576 Coenzyme A + 0.0001 Co2+ + 0.133508 CTP + 0.000709 Copper + 0.09158 L-Cysteine + 0.026166 DATP + 0.027017 DCTP + 0.027017 DGTP + 0.026166 DTTP + 0.000223 Flavin adenine dinucleotide oxidized + 0.006715 Fe2+ + 0.007808 Iron (Fe3+) + 0.26316 L-Glutamine + 0.26316 L-Glutamate + 0.612638 Glycine + 0.215096 GTP + 48.6015 H2O + 0.094738 L-Histidine + 0.290529 L-Isoleucine + 0.195193 Potassium + 0.450531 L-Leucine + 0.343161 L-Lysine + 0.153686 L-Methionine + 0.008675 Magnesium + 0.000223 5,10-Methylenetetrahydrofolate + 0.000691 Manganese + 0.0001 Menaquinol 8 + 0.001831 Nicotinamide adenine dinucleotide + 0.000447 Nicotinamide adenine dinucleotide phosphate + 0.185265 L-Phenylalanine + 0.221055 L-Proline + 0.000223 Pyridoxal 5'-phosphate + 0.000223 Riboflavin C17H20N4O6 + 0.215792 L-Serine + 0.004338 Sulfate + 0.000223 5,6,7,8-Tetrahydrofolate + 0.000223 Thiamine diphosphate + 0.253687 L-Threonine + 0.056843 L-Tryptophan + 0.137896 L-Tyrosine + 0.1 Undecaprenyl-diphospho-N-acetylmuramoyl-(N-acetylglucosamine)-L-ala-D-glu-meso-2,6-diaminopimeloyl-D-ala-D-ala + 0.144104 UTP + 0.423162 L-Valine + 0.000341 Zinc => 53.95 ADP + 53.95 H+ + 53.9457 Phosphate + 0.773903 Diphosphate